# Cardiolipin Biosynthesis CL(i-12:0/15:0/a-21:0/a-25:0) (SMP0232497)

Organism: Homo sapiens
Category: Metabolite Pathway / Metabolic

## Description
Cardiolipin (CL) is an important component of the inner mitochondrial membrane where it constitutes about 20% of the total lipid composition. It is essential for the optimal function of numerous enzymes that are involved in mitochondrial energy metabolism (Wikipedia). Cardiolipin biosynthesis occurs mainly in the mitochondria, but there also exists an alternative synthesis route for CDP-diacylglycerol that takes place in the endoplasmic reticulum. This second route may supplement this pathway. All membrane-localized enzymes are coloured dark green in the image. First, dihydroxyacetone phosphate (or glycerone phosphate) from glycolysis is used by the cytosolic enzyme glycerol-3-phosphate dehydrogenase [NAD(+)] to synthesize sn-glycerol 3-phosphate. Second, the mitochondrial outer membrane enzyme glycerol-3-phosphate acyltransferase esterifies an acyl-group to the sn-1 position of sn-glycerol 3-phosphate to form 1-acyl-sn-glycerol 3-phosphate (lysophosphatidic acid or LPA). Third, the enzyme 1-acyl-sn-glycerol-3-phosphate acyltransferase converts LPA into phosphatidic acid (PA or 1,2-diacyl-sn-glycerol 3-phosphate) by esterifying an acyl-group to the sn-2 position of the glycerol backbone. PA is then transferred to the inner mitochondrial membrane to continue cardiolipin synthesis. Fourth, magnesium-dependent phosphatidate cytidylyltransferase catalyzes the conversion of PA into CDP-diacylglycerol. Fifth, CDP-diacylglycerol--glycerol-3-phosphate 3-phosphatidyltransferase synthesizes phosphatidylglycerophosphate (PGP). Sixth, phosphatidylglycerophosphatase and protein-tyrosine phosphatase dephosphorylates PGP to form phosphatidylglycerol (PG). Last, cardiolipin synthase catalyzes the synthesis of cardiolipin by transferring a phosphatidyl group from a second CDP-diacylglycerol to PG. It requires a divalent metal cation cofactor.

## Reactions among these elements
1. Dihydroxyacetone phosphate + NADH => Glycerol 3-phosphate + NAD; catalysed by Glycerol-3-phosphate dehydrogenase [NAD(+)], cytoplasmic (GPD1)
2. Isododecanoyl-CoA + Glycerol 3-phosphate => Coenzyme A + LysoPA(i-12:0/0:0); catalysed by Glycerol-3-phosphate acyltransferase (GPAM)

## Proteins
Glycerol-3-phosphate dehydrogenase [NAD(+)], cytoplasmic (GPD1, P21695); 1-Acyl-sn-glycerol-3-phosphate acyltransferase epsilon (AGPAT5, Q9NUQ2); Phosphatidate cytidylyltransferase 2 (CDS2, O95674); CDP-diacylglycerol--glycerol-3-phosphate 3-phosphatidyltransferase, mitochondrial (PGS1, Q32NB8); Phosphatidylglycerophosphatase and protein-tyrosine phosphatase 1 (PTPMT1, Q8WUK0); Cardiolipin synthase (CRLS1, Q9UJA2); Glycerol-3-phosphate acyltransferase

## Genes in the diagram
GPAM

## Metabolites
CDP-DG(a-21:0/a-25:0); Coenzyme A; Cytidine monophosphate; Cytidine triphosphate; Dihydroxyacetone phosphate; Glycerol 3-phosphate; Hydrogen Ion; Isododecanoyl-CoA; LysoPA(i-12:0/0:0); NAD; NADH; Pentadecanoyl-CoA; PG(16:0/16:0); Phosphate; Pyrophosphate; Water

## References
PMID 16678169, PMID 21173190, PMID 22409430, PMID 18238778, PMID 16460752, PMID 24549054, PMID 7772607, PMID 14702039, PMID 17974005